One subsystem of GCA_900106755.1 (dienerlab/2026_strain_course), a genome-scale metabolic model of an organism or community that the file does not name: 5 reactions and 1 gene.

1. acyl-CoA oxidase (octadecanoyl-CoA), peroxisomal, EC 1.3.3.6
   H+ + O2 + strcoa → H2O2 + (2E)-Octadecenoyl-CoA  (cytosol)
   Genes: FNNN01000041_1_5

2. acyl-CoA oxidase (hexadecanoyl-CoA), peroxisomal, EC 1.3.3.6
   O2 + Palmitoyl-CoA → H2O2 + (2E)-Hexadecenoyl-CoA  (cytosol)
   Genes: FNNN01000041_1_5

3. acyl-CoA oxidase, EC 1.3.3.6
   O2 + Myristoyl-CoA → H2O2 + (2E)-Tetradecenoyl-CoA  (cytosol)
   Genes: FNNN01000041_1_5

4. acyl-CoA oxidase (dodecanoyl-CoA), peroxisomal, EC 1.3.3.6
   O2 + Lauroyl-CoA → H2O2 + (2E)-Dodecenoyl-CoA  (cytosol)
   Genes: FNNN01000041_1_5

5. acyl-CoA oxidase (decanoyl-CoA), peroxisomal, EC 1.3.3.6
   O2 + Decanoyl-CoA → H2O2 + (2E)-Decenoyl-CoA  (cytosol)
   Genes: FNNN01000041_1_5

Subsystem: methyl ketone biosynthesis (engineered)